Nitrogen cycle - Plantactinospora sp. BC1
KEGG pathway plab01310
Organism: Plantactinospora sp. BC1 (Prokaryotes > Bacteria > Actinomycetota > Plantactinospora)
Derived from the reference map by orthology, which does not show that the pathway is active here.
Class: Pathway map

Assimilatory nitrate reduction, nitrate => ammonia (module M00531, partly present)
Step 1: Nitrate => Nitrite. Nitrite + Acceptor + H2O <=> Nitrate + Reduced acceptor (R00798, EC 1.7.99.-). Catalysed by assimilatory nitrate reductase electron transfer subunit: C6361_32805; assimilatory nitrate reductase catalytic subunit: C6361_32810.
Step 2: Nitrite => Ammonia. Ammonia + 3 NAD+ + 2 H2O <=> Nitrite + 3 NADH + 3 H+ (R00787, EC 1.7.1.15). Catalysed by nitrite reductase (NADH) large subunit: C6361_32800; nitrite reductase (NADH) small subunit: nirD (C6361_32795).
